Pathway: Degradation of aromatic compounds - Sorangium cellulosum So ce56
KEGG pathway scl01220
Organism: Sorangium cellulosum So ce56 (Prokaryotes > Bacteria > Myxococcota > Sorangium)
Genes are placed on KEGG's reference pathway by orthology. The organism may not use every step.
Class: Pathway map

[Reactions]
epsilon-Caprolactone => 6-Hydroxyhexanoic acid. epsilon-Caprolactone + H2O <=> 6-Hydroxyhexanoic acid (R03751, EC 3.1.1.17). Catalysed by gluconolactonase: gnl1 (sce1826), sce3371, gnl2 (sce8236).
2,4-Dichlorophenol => 3,5-Dichlorocatechol. 2,4-Dichlorophenol + Oxygen + NADPH + H+ <=> 3,5-Dichlorocatechol + NADP+ + H2O (R03997, EC 1.14.13.20). Catalysed by 2,4-dichlorophenol 6-monooxygenase: cadA (sce6695).
4-Chlorophenol => 4-Chlorocatechol. 4-Chlorophenol + Oxygen + NADPH + H+ <=> 4-Chlorocatechol + NADP+ + H2O (R05441, EC 1.14.13.20). Catalysed by 2,4-dichlorophenol 6-monooxygenase: cadA.
1-Hydroxymethylnaphthalene => 1-Naphthaldehyde. 1-Hydroxymethylnaphthalene + NAD+ <=> 1-Naphthaldehyde + NADH + H+ (R06917, EC 1.1.1.1). Catalysed by S-(hydroxymethyl)glutathione dehydrogenase / alcohol dehydrogenase: adh1 (sce0475), adh2 (sce2769); alcohol dehydrogenase, propanol-preferring: adh5 (sce4900).
(2-Naphthyl)methanol => 2-Naphthaldehyde. (2-Naphthyl)methanol + NAD+ <=> 2-Naphthaldehyde + NADH + H+ (R06927, EC 1.1.1.1). Catalysed by S-(hydroxymethyl)glutathione dehydrogenase / alcohol dehydrogenase: adh1, adh2; alcohol dehydrogenase, propanol-preferring: adh5.
